AGORA2 Enterococcus faecalis ERV63: Fructose and mannose metabolism
Organism: Enterococcus faecalis ERV63
18 reactions and 29 genes.

reaction | equation | compartment | EC | gene rule | PMID
ATP:erythritol 4-phosphotransferase | ATP + Erythritol <-> ADP + D-Erythritol 4-phosphate | cytosol | - | HMPREF1336_RS13400 or WP_002357138.1 | -
Fructose-2, 6-Bisphosphate 2-Phosphatase | beta-D-fructofuranose 2,6-bisphosphate(4-) + Water -> D-Fructose 6-phosphate + hydrogenphosphate | cytosol | 3.1.3.46 | WP_002415851.1 or HMPREF1336_RS16970 | -
ADP:D-fructose-6-phosphate 1-phosphotransferase | ADP + D-Fructose 6-phosphate <-> AMP + D-Fructose 1,6-bisphosphate + proton | cytosol | - | WP_002355101.1 or HMPREF1336_RS04295 | -
ITP:D-fructose-6-phosphate 1-phosphotransferase | D-Fructose 6-phosphate + ITP(3-) <-> D-Fructose 1,6-bisphosphate + proton + IDP(3-) | cytosol | - | HMPREF1336_RS04795 | -
mannitol-1-phosphate 5-dehydrogenase | D-Mannitol 1-phosphate + Nicotinamide adenine dinucleotide <-> D-Fructose 6-phosphate + proton + Nicotinamide adenine dinucleotide - reduced | cytosol | 1.1.1.17 | (WP_002383679.1 or HMPREF1336_RS15945) or (WP_002383679.1 or HMPREF1336_RS15945) | -
Mannose-6-Phosphate Isomerase | D-Mannose 6-phosphate <-> D-Fructose 6-phosphate | cytosol | 5.3.1.8 | HMPREF1336_RS18575 or WP_002356580.1 | -
sorbitol-6-phosphate dehydrogenase | Nicotinamide adenine dinucleotide + D-Sorbitol 6-phosphate <-> D-Fructose 6-phosphate + proton + Nicotinamide adenine dinucleotide - reduced | cytosol | 1.1.1.140 | (HMPREF1336_RS06550 or WP_002355987.1) or (WP_002355987.1 or HMPREF1336_RS06550) | -
UTP:D-Fructose-6-Phosphate 1-Phosphotransferase | D-Fructose 6-phosphate + UTP -> D-Fructose 1,6-bisphosphate + proton + UDP | cytosol | - | HMPREF1336_RS04795 | -
Fucokinase | ATP + L-fucose -> ADP + L-Fucose 1-phosphate + proton | cytosol | 2.7.1.52 | HMPREF1336_RS04900 or WP_002382994.1 or WP_002375928.1 or HMPREF1336_RS05020 | -
Hexokinase (D-Mannose:ATP) | ATP + D-Mannose -> ADP + proton + D-Mannose 6-phosphate | cytosol | 2.7.1.1, 2.7.1.7 | - | -
Phosphomannomutase | D-Mannose 1-phosphate <-> D-Mannose 6-phosphate | cytosol | 5.4.2.8 | HMPREF1336_RS07075 | -
salicylaldehyde:NAD+ oxidoreductase | Water + Nicotinamide adenine dinucleotide + Salicylaldehyde <-> 2 proton + Nicotinamide adenine dinucleotide - reduced + Salicylic acid, o-Hydroxybenzoic acid | cytosol | - | WP_002382160.1 or HMPREF1336_RS10130 | -
xylose isomerase | D-glucose <-> D-Fructose | cytosol | 5.3.1.5 | (WP_002382853.1 or HMPREF1336_RS11750) or (HMPREF1336_RS08935 or WP_002357685.1) | -
Hexokinase (D-Fructose:ATP) | ATP + D-Fructose -> ADP + D-Fructose 6-phosphate + proton | cytosol | 2.7.1.1, 2.7.1.4 | - | -
Ketohexokinase | ATP + D-Fructose -> ADP + D-Fructose 1-phosphate + proton | cytosol | 2.7.1.3 | HMPREF1336_RS16630 | -
D-Fructose 1-Phosphate D-Glyceraldehyde-3-Phosphate-Lyase | D-Fructose 1-phosphate <-> Dihydroxyacetone phosphate + D-Glyceraldehyde | cytosol | 4.1.2.13 | HMPREF1336_RS10205 | -
Triokinase | ATP + D-Glyceraldehyde -> ADP + Glyceraldehyde 3-phosphate + proton | cytosol | 2.7.1.28 | HMPREF1336_RS18320 or WP_002382633.1 or HMPREF1336_RS06190 | -
UTP:D-Tagatose 6-phosphate 1-phosphotransferase | D-Tagatose 6-phosphate + UTP <-> proton + D-Tagatose 1,6-biphosphate + UDP | cytosol | - | HMPREF1336_RS04795 | -

Genes: WP_002355101.1, HMPREF1336_RS04295, HMPREF1336_RS13400, WP_002357138.1, HMPREF1336_RS10205, WP_002415851.1, HMPREF1336_RS16970, HMPREF1336_RS04900, WP_002382994.1, WP_002375928.1, HMPREF1336_RS05020, HMPREF1336_RS04795, HMPREF1336_RS16630, WP_002383679.1, HMPREF1336_RS15945, HMPREF1336_RS18575, WP_002356580.1, HMPREF1336_RS07075, HMPREF1336_RS06550, WP_002355987.1, WP_002382160.1, HMPREF1336_RS10130, HMPREF1336_RS18320, WP_002382633.1, HMPREF1336_RS06190, WP_002382853.1, HMPREF1336_RS11750, HMPREF1336_RS08935, WP_002357685.1